Toluene degradation - Ruegeria sp. AD91A
KEGG pathway rua00623
Organism: Ruegeria sp. AD91A (Prokaryotes > Bacteria > Alphaproteobacteria > Ruegeria)
Derived from the reference map by orthology, which does not show that the pathway is active here.
Class: Metabolism > Xenobiotics biodegradation and metabolism

## Reactions
- 3-Methyl-cis,cis-hexadienedioate => 4-Methylmuconolactone. 4-Methylmuconolactone <=> 3-Methyl-cis,cis-hexadienedioate (R05300, EC 5.5.1.1). Catalysed by muconate cycloisomerase: D1823_20615.
- 3-Methyl-cis,cis-hexadienedioate <=> 3-Methylmuconolactone (R09229, EC 5.5.1.1). Catalysed by muconate cycloisomerase: D1823_20615.
- 3-Chloro-2-methyldienelactone => 3-Chloro-2-methylmaleylacetate. 3-Chloro-2-methyldienelactone + H2O <=> 3-Chloro-2-methylmaleylacetate (R09220, EC 3.1.1.45). Catalysed by carboxymethylenebutenolidase: D1823_11415.
- 2-Chloro-5-methyl-cis-dienelactone => 2-Chloro-5-methylmaleylacetate. 2-Chloro-5-methyl-cis-dienelactone + H2O <=> 2-Chloro-5-methylmaleylacetate (R09222, EC 3.1.1.45). Catalysed by carboxymethylenebutenolidase: D1823_11415.
